Polyketide sugar unit biosynthesis - Bacillus cereus AH187
KEGG pathway bcr00523
Organism: Bacillus cereus AH187 (Prokaryotes > Bacteria > Bacilli > Bacillus)
Genes are placed on KEGG's reference pathway by orthology. The organism may not use every step.
Only part of this genome's gene assignments is listed here.
Class: Metabolism > Metabolism of terpenoids and polyketides

dTDP-L-Rha biosynthesis, Glc-1P => dTDP-L-Rha (module M00793, complete in this genome)
(1) D-Glucose 1-phosphate => dTDP-glucose. dTTP + D-Glucose 1-phosphate <=> Diphosphate + dTDP-glucose (R02328, EC 2.7.7.24). Catalysed by glucose-1-phosphate thymidylyltransferase: BCAH187_A1373.
(2) dTDP-glucose => dTDP-4-oxo-6-deoxy-D-glucose. dTDP-glucose <=> dTDP-4-oxo-6-deoxy-D-glucose + H2O (R06513, EC 4.2.1.46). Catalysed by dTDP-glucose 4,6-dehydratase: rfbB (BCAH187_A1375).
(3) dTDP-4-oxo-6-deoxy-D-glucose <=> dTDP-4-dehydro-beta-L-rhamnose (R06514, EC 5.1.3.13). Catalysed by dTDP-4-dehydrorhamnose 3,5-epimerase: rfbC (BCAH187_A1374).
(4) dTDP-4-dehydro-beta-L-rhamnose => dTDP-L-rhamnose. dTDP-L-rhamnose + NADP+ <=> dTDP-4-dehydro-beta-L-rhamnose + NADPH + H+ (R02777, EC 1.1.1.133). Catalysed by dTDP-4-dehydrorhamnose reductase: rfbD (BCAH187_A1376).

Modules complete in this genome
- dTDP-L-Rha biosynthesis, Glc-1P => dTDP-L-Rha (M00793)
